1238993.3 (emmamglass/PATHGENN): Purine metabolism
Organism: Mycoplasmoides pneumoniae M129-B7
41 reactions and 20 genes.
The model file names no subsystems; reactions are grouped by the subsystem or pathway that their identifiers have in BiGG, VMH, KEGG or MetaCyc, so a group may be only a fragment of its pathway.
The model names genes by KEGG entries, such as mic:Mic7113_6274. These are probably homologs, not this organism's own genes.

1. 3.6.4.9-RXN (rxn38233_c), EC 3.6.1.15, 3.6.1.3, 3.6.1.5
   H2O + ATP => ADP + Phosphate + H+  (cytosol)
   Genes: mic:Mic7113_6274

2. APS:ATP adenylyltransferase (rxn35431_c), EC 2.7.7.53
   APS + ATP => Sulfate + AppppA + H+  (cytosol)
   Genes: marm:YQ22_15820

3. ADP:ATP adenylyltransferase (rxn35428_c), EC 2.7.7.53
   ATP + ADP => Phosphate + H+ + AppppA  (cytosol)
   Genes: marm:YQ22_15820

4. Guanosine-3',5'-bis(diphosphate) 3'-pyrophosphohydrolase (rxn33062_c), EC 3.1.7.2
   Guanosine 3',5'-bis(diphosphate) + H2O => GDP + PPi  (cytosol)
   Genes: mpb:C985_0400

5. Gtp Diphosphokinase (rxn33193_c), EC 2.7.6.5
   GTP + ATP <=> AMP + Guanosine 5'-triphosphate,3'-diphosphate + 2 H+  (cytosol)
   Genes: mpb:C985_0400

6. 2'-Deoxyguanosine 5'-diphosphate:oxidized-thioredoxin (rxn30429_c), EC 1.17.4.1
   GDP + trdrd <=> dGDP + H2O + trdox  (cytosol)
   Genes: mpn:MPN324 or mpn:MPN322 or pzi:CWO85_01355

7. dATP:pyruvate O2-phosphotransferase (rxn35430_c), EC 2.7.1.40
   Phosphoenolpyruvate + H+ + dGDP <=> dGTP + Pyruvate  (cytosol)
   Genes: mpn:MPN303

8. GTP:pyruvate 2-O-phosphotransferase (rxn35442_c), EC 2.7.1.40
   Phosphoenolpyruvate + GDP + H+ <=> Pyruvate + GTP  (cytosol)
   Genes: mpn:MPN303

9. dATP:pyruvate 2-O-phosphotransferase (rxn35439_c), EC 2.7.1.40
   Phosphoenolpyruvate + H+ + dADP <=> dATP + Pyruvate  (cytosol)
   Genes: mpn:MPN303

10. Dgmp Phosphotransferase (rxn32939_c), EC 2.7.4.12, 2.7.4.8
   dGMP + ATP + H+ <=> ADP + dGDP  (cytosol)
   Genes: mpj:MPNE_0278

11. 2'-Deoxyadenosine 5'-diphosphate:oxidized-thioredoxin (rxn30428_c), EC 1.17.4.1
   ADP + trdrd <=> dADP + H2O + trdox  (cytosol)
   Genes: mpn:MPN324 or mpn:MPN322 or pzi:CWO85_01355

12. Atp:Damp Phosphotransferase (rxn32473_c), EC 2.7.4.11, 2.7.4.3
   ATP + H+ + dAMP <=> ADP + dADP  (cytosol)
   Genes: mpm:MPNA1850

13. Diphosphate 5-Phospho-Alpha-D-Ribosyltransferase (rxn32386_c), EC 2.4.2.22, 2.4.2.7, 2.4.2.8
   Guanine + PRPP => GMP + PPi + H+  (cytosol)
   Genes: syf:Synpcc7942_2454 or mpn:MPN672 or mpn:MPN395

14. Guanylate Kinase (rxn32176_c), EC 2.7.4.8
   ATP + H+ + GMP <=> ADP + GDP  (cytosol)
   Genes: mpj:MPNE_0278

15. 5'-AMP nucleotidase (rxn30908_c), EC 3.1.3.5
   H2O + GMP <=> Phosphate + Guanosine  (cytosol)
   Genes: upr:UP3_c0081

16. 1-(5'-Phosphoribosyl)-5-Amino-4-Imidazolecarboxamide:Pyrophosphate Phosphoribosyltransferase (rxn03039_c), EC 2.4.2.7
   5-Amino-4-imidazolecarboxyamide + PRPP => AICAR + PPi + H+  (cytosol)
   Genes: syf:Synpcc7942_2454 or mpn:MPN395

17. Deoxyguanosine:orthophosphate ribosyltransferase (rxn01446_c), EC 2.4.2.1, 2.4.2.4
   Guanine + deoxyribose-1-phosphate => Deoxyguanosine + Phosphate  (cytosol)
   Genes: mpn:MPN062

18. Deoxyinosine:orthophosphate ribosyltransferase (rxn01985_c), EC 2.4.2.1, 2.4.2.4
   HYXN + deoxyribose-1-phosphate => Deoxyinosine + Phosphate  (cytosol)
   Genes: mpn:MPN062

19. Sulfate Adenylyltransferase (rxn33490_c), EC 2.7.7.4
   PPi + APS => ATP + Sulfate  (cytosol)
   Genes: bsym:CIT39_26695 or alus:STSP2_01044 or ppse:BN5_3491 or noa:BKM31_10935

20. Adenylylsulfate Kinase (rxn27688_c), EC 2.7.1.25
   ATP + APS <=> 3-phosphoadenylylsulfate + ADP + H+  (cytosol)
   Genes: bsym:CIT39_26695 or alus:STSP2_01044 or ppse:BN5_3491 or noa:BKM31_10935

21. Hypoxanthine Phosphoribosyltransferase (rxn32969_c), EC 2.4.2.8
   PRPP + HYXN => IMP + PPi + H+  (cytosol)
   Genes: mpn:MPN672

22. 5'-AMP nucleotidase (rxn30907_c), EC 3.1.3.5, 3.1.3.99
   H2O + IMP <=> Phosphate + Inosine  (cytosol)
   Genes: upr:UP3_c0081

23. Xmp:Pyrophosphate Phosphoribosyltransferase (rxn33365_c), EC 2.4.2.22, 2.4.2.8
   PRPP + XAN => XMP + PPi + H+  (cytosol)
   Genes: mpn:MPN672

24. Xanthosine 5'-Phosphate Phosphohydrolase (rxn33762_c), EC 3.1.3.5
   H2O + XMP => Phosphate + Xanthosine  (cytosol)
   Genes: upr:UP3_c0081

25. ATP:carbamate phosphotransferase (rxn37674_c), EC 2.7.2.2
   ADP + 2 H+ + Carbamoylphosphate => ATP + CO2 + NH3  (cytosol)
   Genes: mpn:MPN307

26. 2',3'-Cyclic GMP 3'-nucleotidohydrolase (rxn19339_c), EC 3.1.4.16
   2',3'-Cyclic GMP + H2O <=> Gp + H+  (cytosol)
   Genes: upr:UP3_c0081

27. 3'-nucleotidase (GMP) (rxn17765_c), EC 3.1.3.6
   H2O + Gp => Phosphate + Guanosine  (cytosol)
   Genes: upr:UP3_c0081

28. 2',3'-Cyclic AMP 3'-nucleotidohydrolase (rxn19338_c), EC 3.1.4.16
   2',3'-Cyclic AMP + H2O <=> 3'-AMP + H+  (cytosol)
   Genes: upr:UP3_c0081

29. 3'-Adenosine monophosphate phosphohydrolase (rxn17763_c), EC 3.1.3.6
   H2O + 3'-AMP => Phosphate + Adenosine  (cytosol)
   Genes: upr:UP3_c0081

30. Purine Nucleoside Phosphorylase (rxn30188_c), EC 2.4.2.1
   Adenosine + Phosphate <=> Adenine + Ribose 1-phosphate  (cytosol)
   Genes: mpn:MPN062

31. ADENPRIBOSYLTRAN-RXN (rxn38024_c), EC 2.4.2.7, 2.4.2.8
   Adenine + PRPP => PPi + AMP + H+  (cytosol)
   Genes: syf:Synpcc7942_2454 or mpn:MPN672 or mpn:MPN395

32. Deoxyadenosine:orthophosphate ribosyltransferase (rxn01859_c), EC 2.4.2.1
   Adenine + deoxyribose-1-phosphate => Deoxyadenosine + Phosphate  (cytosol)
   Genes: mpn:MPN062

33. ATP:deoxyadenosine 5'-phosphotransferase (rxn01508_c), EC 2.7.1.76
   ATP + Deoxyadenosine <=> ADP + H+ + dAMP  (cytosol)
   Genes: mpm:MPNA3860

34. 2'-Deoxyadenosine 5'-monophosphate phosphohydrolase (rxn33474_c), EC 3.1.3.5
   dAMP + H2O => Phosphate + Deoxyadenosine  (cytosol)
   Genes: upr:UP3_c0081

35. Inosine:Phosphate Alpha-D-Ribosyltransferase (rxn01358_c), EC 2.4.2.1, 2.4.2.15
   HYXN + Ribose 1-phosphate => Inosine + Phosphate  (cytosol)
   Genes: mpn:MPN062

36. Xanthosine:Orthophosphate Ribosyltransferase (rxn33382_c), EC 2.4.2.-, 2.4.2.1
   XAN + Ribose 1-phosphate => Xanthosine + Phosphate  (cytosol)
   Genes: mpn:MPN062

37. Purine Nucleoside Phosphorylase (rxn30189_c), EC 2.4.2.1, 2.4.2.15
   Guanine + Ribose 1-phosphate => Guanosine + Phosphate  (cytosol)
   Genes: mpn:MPN062

38. ADENOSINE-KINASE-RXN (rxn38020_c), EC 2.7.1.20, 2.7.1.74
   ATP + Adenosine => ADP + AMP + H+  (cytosol)
   Genes: mpm:MPNA3860

39. 5'-Nucleotidase (rxn31973_c), EC 3.1.3.5
   H2O + AMP => Phosphate + Adenosine  (cytosol)
   Genes: upr:UP3_c0081

40. 2'-Deoxyguanosine 5'-monophosphate phosphohydrolase (rxn32378_c), EC 3.1.3.5
   H2O + dGMP => Phosphate + Deoxyguanosine  (cytosol)
   Genes: upr:UP3_c0081

41. Adenylokinase (rxn27685_c), EC 2.7.4.3
   ATP + AMP + H+ <=> 2 ADP  (cytosol)
   Genes: mpm:MPNA1850